Path2Models BMID000000140675: Isoflavonoid biosynthesis
Organism: Bacillus anthracis str. Ames
2 reactions and 1 gene.
The model assigns no subsystems; reactions are grouped by the KEGG pathway of their KEGG reaction, so a group may be only a fragment of its pathway. Arrows are two-way because the pipeline did not curate directions.

- H(+) + 2'-Hydroformononetin + NADPH ⇌ vestitone + NADP(+) in the intracellular. vestitone:NADP+ oxidoreductase (EC 1.3.1.45), encoded by BA_3051.
- H(+) + H(+) + NADPH + 2'-hydroxypseudobaptigenin ⇌ NADP(+) + (+)-Sophorol in the intracellular. (+)-sophorol:NADP+ oxidoreductase (EC 1.3.1.45), encoded by BA_3051.